model_acaldus_new (ruirnunes/MicrobialCommunity): D-Glutamine and D-glutamate metabolism
Organism: an organism or community that the file does not name
6 reactions and 13 genes.

- H2O + L-Glutamine <=> L-Glutamate + Ammonia in the inside. L-Glutamine + H2O <=> L-Glutamate + Ammonia (EC 4.3.3.6, 6.3.5.13, 1.4.1.14, 1.4.1.13, 3.5.1.2, 4.3.2.10, 6.3.4.2, 1.4.7.1, 3.5.1.38, 6.3.5.2, 6.3.5.5, 6.3.5.4), encoded by AEK58428 or AEK57305 or AEK58477 or AEK58429 or AEK57431 or AEK57003 or AEK57307 or AEK58164 or AEK57003 or AEK57001.
- L-Glutamate <=> D-Glutamate in the inside. L-Glutamate <=> D-Glutamate (EC 5.1.1.3), encoded by AEK57178.
- UDP-N-acetylmuramoyl-L-alanine + ATP + D-Glutamate <=> ADP + UDP-N-acetylmuramoyl-L-alanyl-D-glutamate + Orthophosphate in the inside. ATP + UDP-N-acetylmuramoyl-L-alanine + D-Glutamate <=> ADP + Orthophosphate + UDP-N-acetylmuramoyl-L-alanyl-D-glutamate (EC 6.3.2.9), encoded by AEK59305.
- H2O + D-Glutamine <=> Ammonia + D-Glutamate in the inside. D-Glutamine + H2O <=> D-Glutamate + Ammonia (EC 3.5.1.2, 3.5.1.35, 3.5.1.38), encoded by AEK57003.
- L-Glutamate + H2O + NADP+ <=> H+ + Ammonia + NADPH + 2-Oxoglutarate in the inside. L-Glutamate + NADP+ + H2O <=> 2-Oxoglutarate + Ammonia + NADPH + H+ (EC 1.4.1.4, 1.4.1.3, 1.4.1.13), encoded by AEK58429 or AEK58428.
- ATP + L-Alanine + UDP-N-acetylmuramate <=> UDP-N-acetylmuramoyl-L-alanine + ADP + Orthophosphate in the inside. ATP + UDP-N-acetylmuramate + L-Alanine <=> ADP + Orthophosphate + UDP-N-acetylmuramoyl-L-alanine (EC 6.3.2.8), encoded by AEK58324 or AEK59308.